KBase model GCF_000550765.1: Alanine, aspartate and glutamate metabolism
Organism: Komagataeibacter xylinus E25
16 reactions and 31 genes.
The model file names no subsystems; reactions are grouped by the subsystem or pathway that their identifiers have in BiGG, VMH, KEGG or MetaCyc, so a group may be only a fragment of its pathway.

1. L-Alanine:glyoxylate aminotransferase (rxn00272_c0), EC 2.6.1.44
   L-Alanine + Glyoxalate <-> Pyruvate + Glycine  (cytosol)
   Genes: H845_RS03145

2. (S)-1-pyrroline-5-carboxylate:NAD+ oxidoreductase (rxn00503_c0), EC 1.5.1.12
   2 H2O + NAD + 1-Pyrroline-5-carboxylate <-> NADH + L-Glutamate + H+  (cytosol)
   Genes: H845_RS07755

3. L-glutamine:D-fructose-6-phosphate isomerase (deaminating) (rxn00555_c0), EC 2.6.1.16
   L-Glutamine + D-fructose-6-phosphate <-> L-Glutamate + D-Glucosamine phosphate  (cytosol)
   Genes: H845_RS04245

4. 4-Aminobutanoate:2-oxoglutarate aminotransferase (rxn01204_c0), EC 2.6.1.19
   2-Oxoglutarate + GABA <-> L-Glutamate + 4-Oxobutanoate  (cytosol)
   Genes: H845_RS05880

5. L-Glutamate:ammonia ligase (ADP-forming) (rxn00187_c0), EC 6.3.1.2
   ATP + NH3 + L-Glutamate -> ADP + Phosphate + L-Glutamine + H+  (cytosol)
   Genes: H845_RS00435 and H845_RS13965 and H845_RS07635

6. L-aspartate:L-glutamine amido-ligase (AMP-forming) (rxn00416_c0), EC 6.3.5.4
   H2O + ATP + L-Aspartate + L-Glutamine -> PPi + AMP + L-Glutamate + 2 H+ + L-Asparagine  (cytosol)
   Genes: H845_RS12510

7. L-Aspartate:2-oxoglutarate aminotransferase (rxn00260_c0), EC 2.6.1.1
   2-Oxoglutarate + L-Aspartate <-> L-Glutamate + Oxaloacetate  (cytosol)
   Genes: H845_RS10265 and H845_RS13955 and H845_RS10260 and H845_RS06890 and H845_RS05620 and H845_RS04115 and H845_RS07860 and H845_RS12390 and H845_RS16520

8. L-Glutamate:NADP+ oxidoreductase (transaminating) (rxn00085_c0), EC 1.4.1.13
   NADP + 2 L-Glutamate <-> NADPH + 2-Oxoglutarate + L-Glutamine + H+  (cytosol)
   Genes: H845_RS02725 and H845_RS02720 and H845_RS07630 and H845_RS00430

9. L-Glutamine amidohydrolase (rxn00189_c0), EC 3.5.1.2, 3.5.1.38, 6.3.5.4
   H2O + L-Glutamine -> NH3 + L-Glutamate  (cytosol)
   Genes: H845_RS13735

10. L-Asparagine amidohydrolase (rxn00342_c0), EC 3.5.1.1, 3.5.1.38
   H2O + L-Asparagine -> NH3 + L-Aspartate  (cytosol)
   Genes: H845_RS11215

11. L-Aspartic acid:oxygen oxidoreductase (deaminating) (rxn00262_c0), EC 1.4.3.16, 1.4.3.2
   H2O + O2 + L-Aspartate -> NH3 + H2O2 + Oxaloacetate  (cytosol)
   Genes: H845_RS05850

12. L-Citrulline:L-aspartate ligase (AMP-forming) (rxn01434_c0), EC 6.3.4.5
   ATP + L-Aspartate + Citrulline <-> PPi + AMP + 2 H+ + L-Argininosuccinate  (cytosol)
   Genes: H845_RS08625

13. 2-(Nomega-L-arginino)succinate arginine-lyase (fumarate-forming) (rxn00802_c0), EC 4.3.2.1
   L-Argininosuccinate <-> L-Arginine + Fumarate  (cytosol)
   Genes: H845_RS04290

14. L-Aspartate ammonia-lyase (rxn00347_c0), EC 3.5.1.38, 4.3.1.1
   L-Aspartate <-> NH3 + Fumarate  (cytosol)
   Genes: H845_RS06940

15. Succinate-semialdehyde:NADP+ oxidoreductase (rxn00509_c0), EC 1.2.1.16, 1.2.1.79
   H2O + NADP + 4-Oxobutanoate -> NADPH + Succinate + 2 H+  (cytosol)
   Genes: H845_RS09720

16. Succinate-semialdehyde:NAD+ oxidoreductase (rxn00508_c0), EC 1.2.1.16, 1.2.1.24
   H2O + NAD + 4-Oxobutanoate -> NADH + Succinate + 2 H+  (cytosol)
   Genes: H845_RS16595 and H845_RS09720 and H845_RS11305 and H845_RS06480